Glutamate metabolism in Staphylococcus aureus M1223
Subsystem of AGORA2 Staphylococcus aureus M1223, a genome-scale metabolic model of Staphylococcus aureus M1223, version 2.01. It holds 7 reactions and 8 genes.

1. 1-pyrroline-5-carboxylate dehydrogenase (P5CD), EC 1.5.1.12
   1-Pyrroline-5-carboxylate + 2 H2O + NAD+ -> L-glutamate + H+ + NADH  (cytosol)
   Genes: WWA_RS06165
   MetaNetX MNXR69619

2. Glutamine Synthetase (GLNS), EC 6.3.1.2
   ATP + L-glutamate + Ammonium -> ADP + L-glutamine + H+ + phosphate  (cytosol)
   Genes: 1169268.3.1847_18.peg
   Rhea 16172; KEGG R00253; MetaNetX MNXR100024

3. L-Glutamate:NADP+ oxidoreductase (transaminating) (GLUOX), EC 1.4.1.13
   2 L-glutamate + NADP+ <-> 2-Oxoglutarate + L-glutamine + H+ + NADPH  (cytosol)
   Genes: WWA_RS09195 and WWA_RS09190
   MetaNetX MNXR31609

4. D-alanine transaminase (ALATA_D), EC 2.6.1.21
   2-Oxoglutarate + D-alanine <-> D-Glutamate + Pyruvate  (cytosol)
   Genes: WWA_RS15865
   MetaNetX MNXR629

5. glutamate racemase (GLUR), EC 5.1.1.3
   D-Glutamate <-> L-glutamate  (cytosol)
   Genes: 1169268.3.1685.peg
   MetaNetX MNXR31606

6. glutamate synthase (NADH2) (GLUSx), EC 1.4.1.13
   2-Oxoglutarate + L-glutamine + H+ + NADH -> 2 L-glutamate + NAD+  (cytosol)
   Genes: 1169268.3.1016_1.peg or 1169268.3.1017_2.peg
   MetaNetX MNXR31608

7. 1-pyrroline-5-carboxylate dehydrogenase (PUTA3), EC 1.5.1.12
   L-Glutamate 5-semialdehyde + H2O + NAD+ -> L-glutamate + 2 H+ + NADH  (cytosol)
   Genes: WWA_RS06165
   MetaNetX MNXR32297

Genes: WWA_RS15865, 1169268.3.1847_18.peg, WWA_RS09195, WWA_RS09190, 1169268.3.1685.peg, 1169268.3.1016_1.peg, 1169268.3.1017_2.peg, WWA_RS06165